One subsystem of AGORA2 Staphylococcus aureus subsp aureus CIG1233, a genome-scale metabolic model of Staphylococcus aureus subsp aureus CIG1233, version 2.01: 5 reactions and 4 genes.

reaction | equation | compartment | EC | gene rule | PMID
beta-fructofuranosidase | H2O + Sucrose 6-phosphate => D-Fructose + D-Glucose 6-phosphate | cytosol | 3.2.1.26 | - | -
Alpha-Glucosidase | H2O + Maltose => 2 D-glucose | cytosol | 3.2.1.20 | DH53_RS14765 | -
maltose-6-phosphate hydrolase | H2O + Maltose 6-phosphate => D-Glucose 6-phosphate + D-glucose | cytosol | 3.2.1.122 | - | -
maltose O-acetyltransferase | Acetyl-CoA + Maltose <=> Acetyl-maltose + CoA | cytosol | 2.3.1.79 | DH53_RS05705 or DH53_RS07540 | -
trehalose-6-phosphate hydrolase | H2O + alpha,alpha-Trehalose 6-phosphate => D-Glucose 6-phosphate + D-glucose | cytosol | 3.2.1.93 | DH53_RS09075 | -

Subsystem: Starch and sucrose metabolism